1305849.3 (emmamglass/PATHGENN): Pantothenate and CoA biosynthesis
Organism: Enterococcus faecium Aus0085
10 reactions and 8 genes.
The model file names no subsystems; reactions are grouped by the subsystem or pathway that their identifiers have in BiGG, VMH, KEGG or MetaCyc, so a group may be only a fragment of its pathway.
The model names genes by KEGG entries, such as efc:EFAU004_00074. These are probably homologs, not this organism's own genes.

1. ATP:pantothenate 4'-phosphotransferase, EC 2.7.1.33, 2.7.1.34
   Pantetheine + ATP <=> Phosphopantetheine + ADP + H+  (cytosol)
   Genes: efc:EFAU004_00074

2. Pantetheine-Phosphate Adenylyltransferase, EC 2.7.7.3
   ATP + Phosphopantetheine => PPi + Dephospho-CoA  (cytosol)
   Genes: efc:EFAU004_01079

3. Dephospho-Coa Kinase, EC 2.7.1.24
   ATP + Dephospho-CoA => ADP + CoA + H+  (cytosol)
   Genes: efau:EFAU085_01630

4. ATP:pantothenate 4'-phosphotransferase, EC 2.7.1.33
   PAN + ATP <=> ADP + H+ + 4-phosphopantothenate  (cytosol)
   Genes: efc:EFAU004_00074

5. (R)-4'-Phosphopantothenate:L-Cysteine Ligase, EC 6.3.2.5
   4-phosphopantothenate + CTP + L-Cysteine => (R)-4'-Phosphopantothenoyl-L-cysteine + PPi + CMP + 2 H+  (cytosol)
   Genes: efau:EFAU085_00617

6. ATP:pantothenate 4'-phosphotransferase, EC 2.7.1.33
   N-Pantothenoylcysteine + ATP <=> ADP + H+ + (R)-4'-Phosphopantothenoyl-L-cysteine  (cytosol)
   Genes: efc:EFAU004_00074

7. N-[(R)-4'-Phosphopantothenoyl]-L-cysteine carboxy-lyase, EC 4.1.1.36
   (R)-4'-Phosphopantothenoyl-L-cysteine + H+ => CO2 + Phosphopantetheine  (cytosol)
   Genes: efc:EFAU004_00668

8. (R)-Pantoate:NADP+ 2-oxidoreductase, EC 1.1.1.169
   Pantoate + NADP <=> 2-Dehydropantoate + NADPH + H+  (cytosol)
   Genes: efc:EFAU004_00628

9. CoA:apo-[acyl-carrier-protein] pantetheinephosphotransferase, EC 2.7.8.-, 2.7.8.7
   apo-ACP + CoA <=> Adenosine 3-5-bisphosphate + ACP  (cytosol)
   Genes: efc:EFAU004_00219

10. Acetolactate Synthase, EC 2.2.1.6
   2 Pyruvate + H+ => ALCTT + CO2  (cytosol)
   Genes: efc:EFAU004_01802